One subsystem of Gut microbiome atlas model msp_1257, a genome-scale metabolic model of [Clostridium] sp. CAG:921 (metagenomic species pangenome msp_1257): 143 reactions.
The model file names no subsystems; reactions are grouped by the subsystem or pathway that their identifiers have in BiGG, VMH, KEGG or MetaCyc, so a group may be only a fragment of its pathway.

- Cl- [boundary] ⇌ Cl- [cytosol]. t_Cl, no gene assigned.
- Sulfate [boundary] ⇌ Sulfate [cytosol]. t_Sulfate, no gene assigned.
- Cu2+ [boundary] ⇌ Cu2+ [cytosol]. t_Cu2+, no gene assigned.
- Mg [boundary] ⇌ Mg [cytosol]. t_Mg, no gene assigned.
- Ca2+ [boundary] ⇌ Ca2+ [cytosol]. t_Ca2+, no gene assigned.
- NH3 [boundary] ⇌ NH3 [cytosol]. t_NH3, no gene assigned.
- H2O [boundary] ⇌ H2O [cytosol]. t_H2O, no gene assigned.
- Biomass [boundary] ⇌ Biomass [cytosol]. t_Biomass, no gene assigned.
- D-Lactate [boundary] ⇌ D-Lactate [cytosol]. t_D-Lactate, no gene assigned.
- Ethanol [boundary] ⇌ Ethanol [cytosol]. t_Ethanol, no gene assigned.
- Formate [boundary] ⇌ Formate [cytosol]. t_Formate, no gene assigned.
- L-Lactate [boundary] ⇌ L-Lactate [cytosol]. t_L-Lactate, no gene assigned.
- Nitrite [boundary] ⇌ Nitrite [cytosol]. t_Nitrite, no gene assigned.
- Phosphate [boundary] ⇌ Phosphate [cytosol]. t_Phosphate, no gene assigned.
- Propionate [boundary] ⇌ Propionate [cytosol]. t_Propionate, no gene assigned.
- O2 [boundary] ⇌ O2 [cytosol]. t_O2, no gene assigned.
- D-Glucose [boundary] ⇌ D-Glucose [cytosol]. t_D-Glucose, no gene assigned.
- CO2 [boundary] ⇌ CO2 [cytosol]. t_CO2, no gene assigned.
- Acetate [boundary] ⇌ Acetate [cytosol]. t_Acetate, no gene assigned.
- Succinate [boundary] ⇌ Succinate [cytosol]. t_Succinate, no gene assigned.
- H2S [boundary] ⇌ H2S [cytosol]. t_H2S, no gene assigned.
- Fe2+ [boundary] ⇌ Fe2+ [cytosol]. t_Fe2, no gene assigned.
- fe3 [boundary] ⇌ fe3 [cytosol]. t_fe3, no gene assigned.
- Acetaldehyde [boundary] ⇌ Acetaldehyde [cytosol]. t_Acetaldehyde, no gene assigned.
- Adenosine [boundary] ⇌ Adenosine [cytosol]. t_Adenosine, no gene assigned.
- AMP [boundary] ⇌ AMP [cytosol]. t_AMP, no gene assigned.
- BIOT [boundary] ⇌ BIOT [cytosol]. t_BIOT, no gene assigned.
- Choline [boundary] ⇌ Choline [cytosol]. t_Choline, no gene assigned.
- Cytidine [boundary] ⇌ Cytidine [cytosol]. t_Cytidine, no gene assigned.
- Cytosine [boundary] ⇌ Cytosine [cytosol]. t_Cytosine, no gene assigned.
- D-Alanine [boundary] ⇌ D-Alanine [cytosol]. t_DAlanine, no gene assigned.
- Deoxyadenosine [boundary] ⇌ Deoxyadenosine [cytosol]. t_Deoxyadenosine, no gene assigned.
- Deoxycytidine [boundary] ⇌ Deoxycytidine [cytosol]. t_Deoxycytidine, no gene assigned.
- Deoxyguanosine [boundary] ⇌ Deoxyguanosine [cytosol]. t_Deoxyguanosine, no gene assigned.
- Deoxyinosine [boundary] ⇌ Deoxyinosine [cytosol]. t_Deoxyinosine, no gene assigned.
- Deoxyuridine [boundary] ⇌ Deoxyuridine [cytosol]. t_Deoxyuridine, no gene assigned.
- D-Ribose [boundary] ⇌ D-Ribose [cytosol]. t_DRibose, no gene assigned.
- D-Serine [boundary] ⇌ D-Serine [cytosol]. t_DSerine, no gene assigned.
- Glycerol [boundary] ⇌ Glycerol [cytosol]. t_Glycerol, no gene assigned.
- GSH [boundary] ⇌ GSH [cytosol]. t_GSH, no gene assigned.
- Guanine [boundary] ⇌ Guanine [cytosol]. t_Guanine, no gene assigned.
- H2S2O3 [boundary] ⇌ H2S2O3 [cytosol]. t_H2S2O3, no gene assigned.
- Heme [boundary] ⇌ Heme [cytosol]. t_Heme, no gene assigned.
- Homocysteine [boundary] ⇌ Homocysteine [cytosol]. t_Homocysteine, no gene assigned.
- HYXN [boundary] ⇌ HYXN [cytosol]. t_HYXN, no gene assigned.
- Inosine [boundary] ⇌ Inosine [cytosol]. t_Inosine, no gene assigned.
- L-Alanine [boundary] ⇌ L-Alanine [cytosol]. t_LAlanine, no gene assigned.
- L-Arabinose [boundary] ⇌ L-Arabinose [cytosol]. t_LArabinose, no gene assigned.
- L-Arginine [boundary] ⇌ L-Arginine [cytosol]. t_LArginine, no gene assigned.
- L-Asparagine [boundary] ⇌ L-Asparagine [cytosol]. t_LAsparagine, no gene assigned.
- L-Aspartate [boundary] ⇌ L-Aspartate [cytosol]. t_LAspartate, no gene assigned.
- L-Cysteine [boundary] ⇌ L-Cysteine [cytosol]. t_LCysteine, no gene assigned.
- L-Glutamate [boundary] ⇌ L-Glutamate [cytosol]. t_LGlutamate, no gene assigned.
- L-Glutamine [boundary] ⇌ L-Glutamine [cytosol]. t_LGlutamine, no gene assigned.
- L-Histidine [boundary] ⇌ L-Histidine [cytosol]. t_LHistidine, no gene assigned.
- L-Inositol [boundary] ⇌ L-Inositol [cytosol]. t_LInositol, no gene assigned.
- L-Isoleucine [boundary] ⇌ L-Isoleucine [cytosol]. t_LIsoleucine, no gene assigned.
- L-Leucine [boundary] ⇌ L-Leucine [cytosol]. t_LLeucine, no gene assigned.
- L-Lysine [boundary] ⇌ L-Lysine [cytosol]. t_LLysine, no gene assigned.
- L-Methionine [boundary] ⇌ L-Methionine [cytosol]. t_LMethionine, no gene assigned.
- L-Phenylalanine [boundary] ⇌ L-Phenylalanine [cytosol]. t_LPhenylalanine, no gene assigned.
- L-Threonine [boundary] ⇌ L-Threonine [cytosol]. t_LThreonine, no gene assigned.
- L-Tryptophan [boundary] ⇌ L-Tryptophan [cytosol]. t_LTryptophan, no gene assigned.
- L-Tyrosine [boundary] ⇌ L-Tyrosine [cytosol]. t_LTyrosine, no gene assigned.
- L-Valine [boundary] ⇌ L-Valine [cytosol]. t_LValine, no gene assigned.
- Niacin [boundary] ⇌ Niacin [cytosol]. t_Niacin, no gene assigned.
- Ornithine [boundary] ⇌ Ornithine [cytosol]. t_Ornithine, no gene assigned.
- PPi [boundary] ⇌ PPi [cytosol]. t_PPi, no gene assigned.
- Pyridoxol [boundary] ⇌ Pyridoxol [cytosol]. t_Pyridoxol, no gene assigned.
- XAN [boundary] ⇌ XAN [cytosol]. t_XAN, no gene assigned.
- (R)-3-Hydroxybutanoate [boundary] ⇌ (R)-3-Hydroxybutanoate [cytosol]. t_(R)3Hydroxybutanoate, no gene assigned.
- 5'-Deoxyadenosine [boundary] ⇌ 5'-Deoxyadenosine [cytosol]. t_5Deoxyadenosine, no gene assigned.
- Acetoacetate [boundary] ⇌ Acetoacetate [cytosol]. t_Acetoacetate, no gene assigned.
- Cys-Gly [boundary] ⇌ Cys-Gly [cytosol]. t_CysGly, no gene assigned.
- Glycine [boundary] ⇌ Glycine [cytosol]. t_Glycine, no gene assigned.
- Glycolaldehyde [boundary] ⇌ Glycolaldehyde [cytosol]. t_Glycolaldehyde, no gene assigned.
- L-Proline [boundary] ⇌ L-Proline [cytosol]. t_LProline, no gene assigned.
- Methanol [boundary] ⇌ Methanol [cytosol]. t_Methanol, no gene assigned.
- N-Acetyl-D-glucosamine [boundary] ⇌ N-Acetyl-D-glucosamine [cytosol]. t_NAcetylDglucosamine, no gene assigned.
- PM [boundary] ⇌ PM [cytosol]. t_PM, no gene assigned.
- Putrescine [boundary] ⇌ Putrescine [cytosol]. t_Putrescine, no gene assigned.
- Pyridoxal [boundary] ⇌ Pyridoxal [cytosol]. t_Pyridoxal, no gene assigned.
- Riboflavin [boundary] ⇌ Riboflavin [cytosol]. t_Riboflavin, no gene assigned.
- Sorbitol [boundary] ⇌ Sorbitol [cytosol]. t_Sorbitol, no gene assigned.
- Spermidine [boundary] ⇌ Spermidine [cytosol]. t_Spermidine, no gene assigned.
- Sucrose [boundary] ⇌ Sucrose [cytosol]. t_Sucrose, no gene assigned.
- Taurine [boundary] ⇌ Taurine [cytosol]. t_Taurine, no gene assigned.
- Thiamin [boundary] ⇌ Thiamin [cytosol]. t_Thiamin, no gene assigned.
- Thymidine [boundary] ⇌ Thymidine [cytosol]. t_Thymidine, no gene assigned.
- Uracil [boundary] ⇌ Uracil [cytosol]. t_Uracil, no gene assigned.
- Uridine [boundary] ⇌ Uridine [cytosol]. t_Uridine, no gene assigned.
- Mn2+ [boundary] ⇌ Mn2+ [cytosol]. t_Mn2+, no gene assigned.
- Formaldehyde [boundary] ⇌ Formaldehyde [cytosol]. t_Formaldehyde, no gene assigned.
- Fumarate [boundary] ⇌ Fumarate [cytosol]. t_Fumarate, no gene assigned.
- Adenine [boundary] ⇌ Adenine [cytosol]. t_Adenine, no gene assigned.
- Nicotinamide [boundary] ⇌ Nicotinamide [cytosol]. t_Nicotinamide, no gene assigned.
- 4-Hydroxybenzoate [boundary] ⇌ 4-Hydroxybenzoate [cytosol]. t_4-Hydroxybenzoate, no gene assigned.
- Co2+ [boundary] ⇌ Co2+ [cytosol]. t_Co2+, no gene assigned.
- D-Glutamate [boundary] ⇌ D-Glutamate [cytosol]. t_D-Glutamate, no gene assigned.
- Chorismate [boundary] ⇌ Chorismate [cytosol]. t_Chorismate, no gene assigned.
- Folate [boundary] ⇌ Folate [cytosol]. t_Folate, no gene assigned.
- Siroheme [boundary] ⇌ Siroheme [cytosol]. t_Siroheme, no gene assigned.
- Menaquinone 7 [boundary] ⇌ Menaquinone 7 [cytosol]. t_Menaquinone 7, no gene assigned.
- NADH [cytosol] + 5 H+ [cytosol] + Menaquinone 7 [cytosol] → NAD [cytosol] + mql7 [cytosol] + 4 H+ [extracellularC]. NADH dehydrogenase (menaquinone-7 & 4 protons) (EC 1.6.5.3), no gene assigned.
- NADH [cytosol] + 3 H+ [cytosol] + Menaquinone 7 [cytosol] → NAD [cytosol] + mql7 [cytosol] + 2 H+ [extracellularC]. NADH dehydrogenase (Menaquinone 7 & 2 protons), no gene assigned.
- 2-Demethylmenaquinone 8 [boundary] ⇌ 2-Demethylmenaquinone 8 [cytosol]. t_2-Demethylmenaquinone 8, no gene assigned.
- NADH [cytosol] + 2-Demethylmenaquinone 8 [cytosol] + H+ [extracellularC] → NAD [cytosol] + 2-Demethylmenaquinol 8 [cytosol]. NADH dehydrogenase (demethylmenaquinone-8 & 3 protons) (periplasm) (EC 1.6.5.3), no gene assigned.
- NADH [cytosol] + 3.8 H+ [cytosol] + 2-Demethylmenaquinone 8 [cytosol] → NAD [cytosol] + 2-Demethylmenaquinol 8 [cytosol] + 2.8 H+ [extracellularC]. NADH dehydrogenase (demethylmenaquinone-8 & 2.8 protons) (EC 1.6.5.3), no gene assigned.
- Menaquinone 8 [boundary] ⇌ Menaquinone 8 [cytosol]. t_Menaquinone 8, no gene assigned.
- NADH [cytosol] + 4 H+ [cytosol] + Menaquinone 8 [cytosol] → NAD [cytosol] + Menaquinol 8 [cytosol] + 3 H+ [extracellularC]. NADH dehydrogenase (menaquinone-8 & 3 protons) (periplasm) (EC 1.6.5.3), no gene assigned.
- NADH [cytosol] + 3 H+ [cytosol] + Menaquinone 8 [cytosol] → NAD [cytosol] + Menaquinol 8 [cytosol] + 2 H+ [extracellularC]. NADH dehydrogenase (menaquinone-8 & 2 protons) (EC 1.6.5.3), no gene assigned.
- Ubiquinone-8 [boundary] ⇌ Ubiquinone-8 [cytosol]. t_Ubiquinone-8, no gene assigned.
- 2-Oxobutyrate [boundary] ⇌ 2-Oxobutyrate [cytosol]. t_2-Oxobutyrate, no gene assigned.
- 3MOP [boundary] ⇌ 3MOP [cytosol]. t_3MOP, no gene assigned.
- ABEE [boundary] ⇌ ABEE [cytosol]. t_ABEE, no gene assigned.
- Glycerol-3-phosphate [boundary] ⇌ Glycerol-3-phosphate [cytosol]. t_Glycerol-3-phosphate, no gene assigned.
- H+ [boundary] ⇌ H+ [cytosol]. t_H+, no gene assigned.
- Nicotinamide ribonucleotide [boundary] ⇌ Nicotinamide ribonucleotide [cytosol]. t_Nicotinamide ribonucleotide, no gene assigned.
- PAN [boundary] ⇌ PAN [cytosol]. t_PAN, no gene assigned.
- Pyridoxal phosphate [boundary] ⇌ Pyridoxal phosphate [cytosol]. t_Pyridoxal phosphate, no gene assigned.
- Zn2+ [boundary] ⇌ Zn2+ [cytosol]. t_Zn2+, no gene assigned.
- 1,2-Diacyl-sn-glycerol dioctadecanoyl [boundary] ⇌ 1,2-Diacyl-sn-glycerol dioctadecanoyl [cytosol]. t_1,2-Diacyl-sn-glycerol dioctadecanoyl, no gene assigned.
- meso-2,6-Diaminopimelate [boundary] ⇌ meso-2,6-Diaminopimelate [cytosol]. t_meso-2,6-Diaminopimelate, no gene assigned.
- L-Serine [boundary] ⇌ L-Serine [cytosol]. t_L-Serine, no gene assigned.
- D-Mannose [boundary] ⇌ D-Mannose [cytosol]. t_D-Mannose, no gene assigned.
- Arachidonate [boundary] ⇌ Arachidonate [cytosol]. t_Arachidonate, no gene assigned.
- Arabinan [boundary] ⇌ Arabinan [cytosol]. t_Arabinan, no gene assigned.
- Starch [boundary] ⇌ Starch [cytosol]. t_Starch, no gene assigned.
- octanoate [boundary] ⇌ octanoate [cytosol]. t_octanoate, no gene assigned.
- Melibiose [boundary] ⇌ Melibiose [cytosol]. t_Melibiose, no gene assigned.
- Linolenate [boundary] ⇌ Linolenate [cytosol]. t_Linolenate, no gene assigned.
- Amylose [boundary] ⇌ Amylose [cytosol]. t_Amylose, no gene assigned.
- Linoleate [boundary] ⇌ Linoleate [cytosol]. t_Linoleate, no gene assigned.
- Melitose [boundary] ⇌ Melitose [cytosol]. t_Raffinose_Melitose, no gene assigned.
- Isovaleric acid [boundary] ⇌ Isovaleric acid [cytosol]. t_Isovaleric_acid, no gene assigned.
- H2O2 [boundary] ⇌ H2O2 [cytosol]. t_H2O2, no gene assigned.
- NO [boundary] ⇌ NO [cytosol]. t_Nitric_oxide, no gene assigned.
- NADH [cytosol] + 4 H+ [cytosol] + Ubiquinone-8 [cytosol] → NAD [cytosol] + Ubiquinol-8 [cytosol] + 3 H+ [extracellularC]. NADH dehydrogenase (ubiquinone-8 & 3 protons) (periplasm) (EC 1.6.5.3), no gene assigned.
- QH2 [cytosol] → Q [cytosol] + 2 H+ [extracellularC]. NADH:ubiquinone oxidoreductase (EC 1.6.5.3, 1.6.99.3), no gene assigned.
- NADH [cytosol] + 5 H+ [cytosol] + Ubiquinone-8 [cytosol] → NAD [cytosol] + Ubiquinol-8 [cytosol] + 4 H+ [extracellularC]. NADH dehydrogenase (ubiquinone-8 & 4 protons) (EC 1.6.5.3), no gene assigned.
- NADH [cytosol] + 5 H+ [cytosol] + methylmenaquinone 7 [cytosol] → NAD [cytosol] + methymenaquinol 7 [cytosol] + 4 H+ [extracellularC]. NADH dehydrogenase (methylmenaquinone-7 & 4 protons) (EC 1.6.5.3), no gene assigned.
- NADH [cytosol] + 4.5 H+ [cytosol] + Ubiquinone-8 [cytosol] → NAD [cytosol] + Ubiquinol-8 [cytosol] + 3.5 H+ [extracellularC]. NADH dehydrogenase (ubiquinone-8 & 3.5 protons) (EC 1.6.5.3), no gene assigned.
- Sulfite [boundary] ⇌ Sulfite [cytosol]. t_Sulfite, no gene assigned.

Subsystem: Transport